One subsystem of AGORA2 Escherichia coli HM46, a genome-scale metabolic model of Escherichia coli HM46, version 2.01: 3 reactions and 8 genes.

reaction | equation | compartment | EC | gene rule | PMID
3-Sulfoalanine Carboxy-Lyase | L-cysteate(1-) + H+ -> CO2 + Taurine | cytosol | 4.1.1.15, 4.1.1.29 | WP_001604835.1 or WP_000978644.1 | -
L-arginine:taurine amidinotransferase | L-arginine + Taurine <-> Ornithine + Taurocyamine | cytosol | - | HM46_RS01010 or HM46_RS20240 or HM46_RS18110 or WP_001003734.1 or HM46_RS12165 | -
Hypotaurine:NAD+ Oxidoreductase | H2O + Hypotaurine + NAD+ <-> H+ + NADH + Taurine | cytosol | - | WP_000160826.1 | -

Subsystem: Taurine and hypotaurine metabolism